Folate biosynthesis in Halobacteriovorax marinus SJ
Subsystem of KBase model GCF_000210915.2, a genome-scale metabolic model of Halobacteriovorax marinus SJ. It holds 13 reactions and 8 genes.
The model file names no subsystems; reactions are grouped by the subsystem or pathway that their identifiers have in BiGG, VMH, KEGG or MetaCyc, so a group may be only a fragment of its pathway.

reaction | equation | compartment | EC | gene rule | PMID
chorismate:L-glutamine aminotransferase | L-Glutamine + Chorismate <=> L-Glutamate + ADC | cytosol | 2.6.1.85 | BMS_RS08900 or BMS_RS12895 | -
7,8-dihydropteroate:L-glutamate ligase (ADP-forming) | ATP + L-Glutamate + Dihydropteroate => ADP + Phosphate + H+ + Dihydrofolate | cytosol | 6.3.2.12, 6.3.2.17 | BMS_RS16925 | -
Tetrahydrofolate:L-glutamate gamma-ligase (ADP-forming) | ATP + L-Glutamate + Tetrahydrofolate => ADP + Phosphate + H+ + THF-L-glutamate | cytosol | 6.3.2.17 | BMS_RS16925 | -
4-amino-4-deoxychorismate pyruvate-lyase | ADC => Pyruvate + H+ + ABEE | cytosol | 4.1.3.38 | BMS_RS02970 | -
2-amino-4-hydroxy-6-hydroxymethyl-7,8-dihydropteridine-diphosphate:4-aminobenzoate 2-amino-4-hydroxydihydropteridine-6-methenyltransferase | ABEE + 2-Amino-4-hydroxy-6-hydroxymethyl-7-8-dihydropteridinediphosphate => PPi + H+ + Dihydropteroate | cytosol | 2.5.1.15 | BMS_RS08415 | -
2-amino-4-hydroxy-6-hydroxymethyl-7,8-dihydropteridine:4-aminobenzoate 2-amino-4-hydroxydihydropteridine-6-methenyltransferase | ABEE + 6-hydroxymethyl dihydropterin <=> H2O + Dihydropteroate | cytosol | 2.5.1.15 | BMS_RS08415 | -
GTP 8,9-hydrolase | H2O + GTP => Formamidopyrimidine nucleoside triphosphate | cytosol | 3.5.4.16 | BMS_RS12515 | -
formamidopyrimidine nucleoside triphosphate amidohydrolase | H2O + Formamidopyrimidine nucleoside triphosphate <=> Formate + H+ + 2,5-Diaminopyrimidine nucleoside triphosphate | cytosol | 3.5.4.16 | BMS_RS12515 | -
2,5-Diaminopyrimidine nucleoside triphosphate mutase | 2,5-Diaminopyrimidine nucleoside triphosphate <=> 2,5-Diamino-6-(5'-triphosphoryl-3',4'-trihydroxy-2'-oxopentyl)- amino-4-oxopyrimidine | cytosol | 3.5.4.16 | BMS_RS12515 | -
2-Amino-4-hydroxy-6-(erythro-1,2,3-trihydroxypropyl) dihydropteridine triphosphate hydrolase | 2,5-Diamino-6-(5'-triphosphoryl-3',4'-trihydroxy-2'-oxopentyl)- amino-4-oxopyrimidine => H2O + 7,8-Dihydroneopterin 3'-triphosphate | cytosol | 3.5.4.16 | BMS_RS12515 | -
2-Amino-4-hydroxy-6-(erythro-1,2,3-trihydroxypropyl) dihydropteridine triphosphate phosphohydrolase (alkaline optimum) | 3 H2O + 7,8-Dihydroneopterin 3'-triphosphate => 3 Phosphate + 3 H+ + Dihydroneopterin | cytosol | 3.1.3.1 | BMS_RS09055 | -
2-amino-4-hydroxy-6-(D-erythro-1,2,3-trihydroxypropyl)-7,8-dihydropteridine glycolaldehyde-lyase | Dihydroneopterin => Glycolaldehyde + 6-hydroxymethyl dihydropterin | cytosol | 4.1.2.25 | - | -
ATP:2-amino-4-hydroxy-6-hydroxymethyl-7,8-dihydropteridine 6'-pyrophosphotransferase | ATP + 6-hydroxymethyl dihydropterin <=> AMP + H+ + 2-Amino-4-hydroxy-6-hydroxymethyl-7-8-dihydropteridinediphosphate | cytosol | 2.7.6.3 | BMS_RS16225 | -